Burkholderia.gladioli_17_model (LanCong07/maize): genome-scale metabolic model of Burkholderia gladioli
File Burkholderia.gladioli_17_model.json in the GitHub repository LanCong07/maize.

The model has 681 reactions, 577 metabolites and 84 genes. Metabolites by compartment: cytosol 398, extracellular space 116, periplasm 63.
The model file names no subsystems; reactions are grouped by the subsystem or pathway that their identifiers have in BiGG, VMH, KEGG or MetaCyc, so a group may be only a fragment of its pathway.

Subsystems (reactions, genes):
- Reactions with no subsystem: 116, 2
- Transport: 41, 2
- Transport, Inner Membrane: 35, 7
- Alternate Carbon Metabolism: 33, 13
- Transport, Outer Membrane Porin: 26, 0
- Transport, Outer Membrane: 22, 1
- Nucleotide Salvage Pathway: 21, 5
- PHAs Metabolism: 20, 0
- Cofactor and Prosthetic Group Biosynthesis: 20, 5
- Fatty Acid Metabolism: 18, 2
- Transport, extracellular: 15, 0
- Membrane Lipid Metabolism: 13, 2
- Transport, solvent extrusion: 13, 2
- Oxidative Phosphorylation: 12, 5
- Murein Recycling: 11, 1
- Purine and Pyrimidine Biosynthesis: 10, 3
- Citric Acid Cycle: 9, 8
- Valine, leucine, and isoleucine metabolism: 9, 2
- Xenobiotic tolerance: 9, 1
- Pentose phosphate pathway: 9, 2
- Glycolysis / Gluconeogenesis: 8, 6
- Aromatic Compounds Degradation, B Ketoadipate pathway: 7, 2
- Cell Envelope Biosynthesis: 7, 0
- Aromatic Compound degradation: 7, 2
- Pyruvate metabolism: 6, 3
- Nitrogen metabolism: 6, 2
- Arginine and proline metabolism: 6, 5
- Valine, leucine and isoleucine degradation: 6, 1
- Inorganic Ion Transport and Metabolism: 6, 3
- Exchange and demand reactions: 6, 0
- Aromatic Compounds Degradation, Nicotinic acid pathway: 5, 0
- Butanoate metabolism: 5, 4
- Cofactor and Prosthetic Group Metabolism: 5, 0
- Starch and sucrose metabolism: 5, 2
- Murein Biosynthesis: 5, 1
- Lysine metabolism: 4, 3
- Fatty Acid Degradation: 4, 1
- Methionine Metabolism: 4, 0
- Threonine and Lysine Metabolism: 4, 2
- Alternate Carbon and Nitrogen source, Amines and Polyamines Metabolism: 4, 2
- Carbohydrates and related molecules: 4, 2
- Sterol Biosynthesis: 4, 0
- Lipids: 3, 1
- Purine metabolism: 3, 1
- Amino Acid Metabolism: 3, 1
- Amino acids and related molecules: 3, 0
- Iron uptake and metabolism: 3, 0
- Tyrosine, Tryptophan, and Phenylalanine Metabolism: 3, 1
- Glycine and Serine Metabolism: 3, 1
- Glutamate metabolism: 3, 2
- Transport of unknown mechanism: 3, 0
- Benzoate degradation: 2, 0
- Alternate Carbon, Ascorbate and Aldarate Metabolism: 2, 1
- TCA cycle: 2, 1
- Alanine and Aspartate Metabolism: 2, 1
- Redox Metabolism: 2, 2
- Tryptophan metabolism: 2, 2
- Methylglyoxal Metabolism: 2, 3
- Fructose and mannose metabolism: 2, 1
- Other Amino Acid Metabolism: 2, 2
- Nucleotide Metabolism: 2, 1
- Phosphate and sulfur: 2, 1
- Folate Metabolism: 2, 1
- Glycolysis: 2, 2
- Lysine degradation: 2, 2
- Membrane Metabolism: 2, 2
- Glyoxylate Metabolism: 2, 1
- Anaplerotic Reactions: 2, 1
- Glycolysis/Gluconeogensis/Butanoate metabolism: 1, 0
- Amino acid metabolism: Valine, Leucine and Isoleucine biosynthesis: 1, 1
- Coenzymes and prosthetic groups: 1, 1
- Cysteine Metabolism: 1, 1
- Alternate Carbon and Nitrogen source, Ectoine Metabolism: 1, 1
- Glycine, serine and threonine metabolism: 1, 1
- ROS Detoxification: 1, 2
- Pyrimidine Biosynthesis: 1, 0
- Methane metabolism: 1, 2
- Sulfur metabolism: 1, 1
- Membrane bioenergetics: 1, 0
- Putative Transporters: 1, 0
- Glycerolipid metabolism: 1, 1
- Terpenoid backbone biosynthesis: 1, 0
- Vitamins and Cofactor Biosynthesis: 1, 0
- Phenylalanine, tyrosine and tryptophan biosynthesis: 1, 0
- Citrate cycle (TCA cycle): 1, 0
- L-alpha-aminoadipic acid (L-AAA) biosynthesis: 1, 0
- NAD Metabolism: 1, 0
- Nicotinate and nicotinamide metabolism: 1, 0
- Nucleotides: 1, 0
- Other: 1, 0
- Stickland Reaction: 1, 0
- Glutathione metabolism: 1, 1
- Gluconeogenesis: 1, 2
- Purine metabolism (De novo): 1, 0
- Histidine metabolism: 1, 0
- Glyoxylate and dicarboxylate metabolism: 1, 0
- Oxidoreduction of electron transfer metabolites: 1, 1
- MAL transport: 1, 0
- ATP-driven transport: 1, 0
- Folate biosynthesis: 1, 0
- Thiamine metabolism: 1, 0
- Pyrimidine metabolism: 1, 0
- PEP-dependent transporter: 1, 0
- Aminosugar metabolism: 1, 0
- UREA CYCLE: 1, 1
- Nucleotides and nucleic acids: 1, 0
- Channel-type facilitator: 1, 0
- Biomass and maintenance functions: 1, 0

Biomass reaction Biomass reaction: 0.000223 10-Formyltetrahydrofolate + 0.513689 L-Alanine + 0.000223 S-Adenosyl-L-methionine + 0.295792 L-Arginine + 0.241055 L-Asparagine + 0.241055 L-Aspartate + 54.1248 ATP + 0.005205 Calcium + 0.005205 Chloride + 0.000576 Coenzyme A + 0.0001 Co2+ + 0.133508 CTP + 0.000709 Copper + 0.09158 L-Cysteine + 0.026166 DATP + 0.027017 DCTP + 0.027017 DGTP + 0.026166 DTTP + 0.000223 Flavin adenine dinucleotide oxidized + 0.006715 Fe2+ + 0.007808 Iron (Fe3+) + 0.26316 L-Glutamine + 0.26316 L-Glutamate + 0.612638 Glycine + 0.215096 GTP + 48.6015 H2O + 0.094738 L-Histidine + 0.290529 L-Isoleucine + 0.195193 Potassium + 0.450531 L-Leucine + 0.343161 L-Lysine + 0.153686 L-Methionine + 0.008675 Magnesium + 0.000223 5,10-Methylenetetrahydrofolate + 0.000691 Manganese + 0.0001 Menaquinol 8 + 0.001831 Nicotinamide adenine dinucleotide + 0.000447 Nicotinamide adenine dinucleotide phosphate + 0.185265 L-Phenylalanine + 0.221055 L-Proline + 0.000223 Pyridoxal 5'-phosphate + 0.000223 Riboflavin C17H20N4O6 + 0.215792 L-Serine + 0.004338 Sulfate + 0.000223 5,6,7,8-Tetrahydrofolate + 0.000223 Thiamine diphosphate + 0.253687 L-Threonine + 0.056843 L-Tryptophan + 0.137896 L-Tyrosine + 0.1 Undecaprenyl-diphospho-N-acetylmuramoyl-(N-acetylglucosamine)-L-ala-D-glu-meso-2,6-diaminopimeloyl-D-ala-D-ala + 0.144104 UTP + 0.423162 L-Valine + 0.000341 Zinc => 53.95 ADP + 53.95 H+ + 53.9457 Phosphate + 0.773903 Diphosphate